A KEGG organism pathway
Organism: Mycoplasmopsis canis LV (Prokaryotes > Bacteria > Mycoplasmatota > Mycoplasmopsis)
Projected from a reference pathway through KEGG orthologs, so not all of it need apply to this organism.

## Reactions
* 10-Formyltetrahydrofolate => 5,10-Methenyltetrahydrofolate. 5,10-Methenyltetrahydrofolate + H2O <=> 10-Formyltetrahydrofolate + H+ (R01655, EC 3.5.4.9). Catalysed by methylenetetrahydrofolate dehydrogenase (NADP+) / methenyltetrahydrofolate cyclohydrolase: AAW50_00210.
* 5,10-Methenyltetrahydrofolate => 5,10-Methylenetetrahydrofolate. 5,10-Methylenetetrahydrofolate + NADP+ <=> 5,10-Methenyltetrahydrofolate + NADPH (R01220, EC 1.5.1.5). Catalysed by methylenetetrahydrofolate dehydrogenase (NADP+) / methenyltetrahydrofolate cyclohydrolase: AAW50_00210.
* Acetyl phosphate <=> Acetate. ATP + Acetate <=> ADP + Acetyl phosphate (R00315, EC 2.7.2.1). Catalysed by acetate kinase: AAW50_02160.

Name of this pathway: Carbon fixation pathways in prokaryotes - Mycoplasmopsis canis LV
KEGG pathway mcas00720
Class: Metabolism > Energy metabolism
